One subsystem of Path2Models BMID000000142389, a genome-scale metabolic model of Arthrospira platensis (strain NIES-39 / IAM M-135): 8 reactions and 13 genes.
The model assigns no subsystems; reactions are grouped by the KEGG pathway of their KEGG reaction, so a group may be only a fragment of its pathway. Arrows are two-way because the pipeline did not curate directions.

- H(+) + beta-D-glucose 6-phosphate(2-) + ADP ⇌ ATP + D-glucopyranose in the intracellular. ATP:D-glucose 6-phosphotransferase (EC 2.7.1.1, 2.7.1.2), encoded by NIES39_C05490 or NIES39_L01770 or NIES39_L03070.
- beta-D-glucose 6-phosphate(2-) ⇌ 1D-myo-inositol 3-phosphate(2-) in the intracellular. 1D-myo-inositol-3-phosphate lyase (isomerizing) (EC 5.5.1.4), encoded by NIES39_D00640.
- H2O + 1D-myo-inositol 3-phosphate(2-) ⇌ myo-inositol + phosphate in the intracellular. 1D-myo-Inositol 3-phosphate phosphohydrolase (EC 3.1.3.25), encoded by NIES39_E01670.
- H(+) + dTDP-4-dehydro-6-deoxy-L-mannose(2-) + NADPH ⇌ NADP(+) + dTDP-6-deoxy-beta-L-mannose in the intracellular. dTDP-6-deoxy-L-talose:NADP+ 4-oxidoreductase (EC 1.1.1.133, 1.1.1.134), encoded by NIES39_C04420 or NIES39_H01240.
- dTDP-4-dehydro-6-deoxy-L-mannose(2-) ⇌ dTDP-4-dehydro-6-deoxy-alpha-D-glucose in the intracellular. dTDP-4-dehydro-6-deoxy-D-glucose 3,5-epimerase (EC 5.1.3.13), encoded by NIES39_C03110 or NIES39_H01230.
- H2O + dTDP-4-dehydro-6-deoxy-alpha-D-glucose ⇌ dTDP-alpha-D-glucose in the intracellular. dTDPglucose 4,6-hydro-lyase (EC 4.2.1.46), encoded by NIES39_O01640 or NIES39_O04360.
- H(+) + diphosphate(3-) + dTDP-alpha-D-glucose ⇌ H(+) + dTTP(3-) + alpha-D-glucose 1-phosphate(2-) in the intracellular. dTTP:alpha-D-glucose-1-phosphate thymidylyltransferase (EC 2.7.7.24, 2.7.7.33), encoded by NIES39_H01250.
- beta-D-glucose 6-phosphate(2-) ⇌ alpha-D-glucose 1-phosphate(2-) in the intracellular. alpha-D-Glucose 1-phosphate 1,6-phosphomutase (EC 5.4.2.2, 5.4.2.5), encoded by NIES39_M02780.

Genes: NIES39_C05490, NIES39_L01770, NIES39_L03070, NIES39_E01670, NIES39_D00640, NIES39_C04420, NIES39_H01240, NIES39_C03110, NIES39_H01230, NIES39_O01640, NIES39_O04360, NIES39_H01250, NIES39_M02780

Subsystem: Streptomycin biosynthesis